AGORA 1.03 Raoultella planticola ATCC 33531: Arginine and proline metabolism
Organism: Raoultella planticola ATCC 33531
46 reactions and 73 genes.

- trans-4-hydroxy-L-proline ⇌ cis-4-Hydroxy-D-proline in the cytosol. trans-4-Hydroxy-L-proline 2-epimerase, encoded by g.242501.CDS.63 or g.242501.CDS.3389.
- cis-4-Hydroxy-D-proline + O2 → 1-Pyrroline-4-hydroxy-2-carboxylate + Hydrogen peroxide + H+ in the cytosol. cis-4-Hydroxy-D-proline:oxygen oxidoreductase (deaminating), encoded by g.242501.CDS.47.
- 1-Pyrroline-4-hydroxy-2-carboxylate + H2O + H+ ⇌ 2,5-Dioxopentanoate + Ammonium in the cytosol. 1-Pyrroline-4-hydroxy-2-carboxylate aminohydrolase (decyclizing), encoded by g.242501.CDS.637 or g.242501.CDS.5054.
- 5-Deoxyadenosine + H2O → 5-deoxyribose + Adenine in the cytosol. 5-deoxyadenosine nuclosidase, no gene assigned.
- N-acetyl-L-glutamate(2-) + ATP → N-acetyl-L-gamma-glutamyl phosphate(3-) + ADP in the cytosol. acetylglutamate kinase (EC 2.7.2.8), encoded by g.242501.CDS.411 or g.242501.CDS.411.
- trans-Aconitate + S-Adenosyl-L-methionine → E-3-carboxy-2-pentenedioate 6-methyl ester + S-Adenosyl-L-homocysteine in the cytosol. Trans-aconitate methyltransferase (EC 2.1.1.144), encoded by g.242501.CDS.3805.
- N(2)-acetyl-L-ornithine + 2-Oxoglutarate ⇌ 2-acetamido-5-oxopentanoate + L-glutamate(1-) in the cytosol. acetylornithine transaminase (EC 2.6.1.11), encoded by g.242501.CDS.1161.
- ATP + L-glutamate(1-) → ADP + L-Glutamate 5-phosphate in the cytosol. glutamate 5-kinase (EC 2.7.2.11), encoded by g.242501.CDS.5192 or g.242501.CDS.2012.
- L-Glutamate 5-phosphate + H+ + NADPH ⇌ L-Glutamate 5-semialdehyde + NADP+ + phosphate in the cytosol. Glutamate-5-semialdehyde dehydrogenase, reversible, encoded by g.242501.CDS.5244.
- S-Adenosyl-L-methionine + H+ ⇌ S-Adenosylmethioninamine + CO2 in the cytosol. Adenosylmethionine decarboxylase, encoded by g.242501.CDS.596.
- Allophanate + H2O + 3 H+ → 2 CO2 + 2 Ammonium in the cytosol. allophanate hydrolase (EC 3.5.1.54), encoded by g.242501.CDS.3755 or ((g.242501.CDS.2682 or g.242501.CDS.4731) and (g.242501.CDS.2261 or g.242501.CDS.4474)).
- 4-Guanidinobutanamide + H2O → 4-Guanidinobutanoate + Ammonium in the cytosol. amidase (EC 3.5.1.4), encoded by g.242501.CDS.4601 or g.242501.CDS.5248.
- H2O + 2-Phenylacetamide → Ammonium + phenylacetate in the cytosol. amidase (EC 3.5.1.11, 3.5.1.4), encoded by g.242501.CDS.4601 or g.242501.CDS.5248.
- Acetamide + H2O → acetate + Ammonium in the cytosol. amidase (EC 3.5.1.4), encoded by g.242501.CDS.5248 or g.242501.CDS.4601.
- Acrylamide + H2O → acrylate + Ammonium in the cytosol. amidase (EC 3.5.1.4), encoded by g.242501.CDS.4601 or g.242501.CDS.5248.
- L-argininium(1+) + H+ → agmatinium(2+) + CO2 in the cytosol. arginine decarboxylase (EC 4.1.1.19), encoded by g.242501.CDS.1600.
- agmatinium(2+) + H2O → Putrescine + Urea in the cytosol. agmatinase (EC 3.5.3.11), encoded by g.242501.CDS.2502 or g.242501.CDS.1731 or g.242501.CDS.2832.
- 2-Oxoglutarate + Putrescine → 4-Aminobutanal + L-glutamate(1-) in the cytosol. Putrescine Transaminase (EC 2.6.1.29, 2.6.1.82), encoded by g.242501.CDS.1098.
- H2O + 2 H+ + Urea → CO2 + 2 Ammonium in the cytosol. urease (EC 3.5.1.5), encoded by (g.242501.CDS.1452 and g.242501.CDS.1042 and g.242501.CDS.1125) or (g.242501.CDS.1318 and g.242501.CDS.1915 and g.242501.CDS.1756 and g.242501.CDS.1780).
- L-argininium(1+) + Succinyl-CoA → CoA + H+ + N2-Succinyl-L-arginine in the cytosol. Arginine succinyltransferase (EC 2.3.1.109), encoded by g.242501.CDS.2964 or g.242501.CDS.4434.
- 2 H2O + 2 H+ + N2-Succinyl-L-arginine → CO2 + 2 Ammonium + N2-Succinyl-L-ornithine in the cytosol. Succinylarginine dihydrolase (EC 3.5.3.23), encoded by g.242501.CDS.3273 or g.242501.CDS.4650.
- 2-Oxoglutarate + N2-Succinyl-L-ornithine → L-glutamate(1-) + N2-Succinyl-L-glutamate 5-semialdehyde in the cytosol. Succinylornithine transaminase (EC 2.6.1.81), encoded by g.242501.CDS.3146 or g.242501.CDS.4138.
- H2O + NAD+ + N2-Succinyl-L-glutamate 5-semialdehyde → 2 H+ + NADH + N2-Succinyl-L-glutamate in the cytosol. Succinylglutamic semialdehyde dehydrogenase (EC 1.2.1.71), encoded by g.242501.CDS.3596 or g.242501.CDS.4333.
- H2O + N2-Succinyl-L-glutamate → L-glutamate(1-) + Succinate in the cytosol. Succinylglutamate desuccinylase (EC 3.5.1.96), encoded by (g.242501.CDS.4778 or g.242501.CDS.3256) or (g.242501.CDS.3256 or g.242501.CDS.4778).
- Ornithine + Succinate → H2O + N2-Succinyl-L-ornithine in the cytosol. putative succinylornthine synthesis (hypothetical reaction), no gene assigned.
- Carbamoyl phosphate + N2-Succinyl-L-ornithine → phosphate + N-succinyl-L-citrulline in the cytosol. N-succinyl-L-ornithine transcarbamylase, no gene assigned.
- H2O + N-succinyl-L-citrulline → L-citrulline + H+ + Succinate in the cytosol. N-succinyl-L-citrulline desuccinylase (spontaneous), no gene assigned.
- ATP + CO2 + Ammonium → ADP + Carbamoyl phosphate + 2 H+ in the cytosol. Carbamate kinase, encoded by g.242501.CDS.4395 or g.242501.CDS.3558 or g.242501.CDS.4086.
- N(2)-acetyl-L-ornithine + Carbamoyl phosphate → N-Acetyl-L-citrulline + phosphate in the cytosol. N-acetylornithine carbamoyltransferase, encoded by g.242501.CDS.2385 or g.242501.CDS.1485 or g.242501.CDS.5300.
- 2-Oxoglutarate + erythro-4-hydroxy-L-glutamate(1-) → 4-hydroxy-2-oxoglutarate(2-) + L-glutamate(1-) in the cytosol. L-Erythro-4-Hydroxyglutamate:2-Oxoglutarate Aminotransferase (EC 2.6.1.23), encoded by g.242501.CDS.4781 or g.242501.CDS.320 or g.242501.CDS.3337 or g.242501.CDS.3186 or g.242501.CDS.2753 or g.242501.CDS.3516 or g.242501.CDS.1662 or g.242501.CDS.2399 or g.242501.CDS.3676 or g.242501.CDS.4229 or g.242501.CDS.2636 or g.242501.CDS.4520 or g.242501.CDS.5273 or g.242501.CDS.5107.
- 4-hydroxy-2-oxoglutarate(2-) ⇌ glyoxylate + pyruvate in the cytosol. 2-dehydro-3-deoxy-phosphogluconate aldolase (EC 4.1.3.16, 4.1.3.42), encoded by (g.242501.CDS.2768 and g.242501.CDS.2768) or g.242501.CDS.2768.
- gamma-glutamyl-gamma-butyraldehyde + H2O + NADP+ ⇌ gamma-glutamyl-gamma aminobutyric acid + 2 H+ + NADPH in the cytosol. gamma-glutamyl-gamma aminobutyric acid dehydrogenase (EC 1.2.1.-), encoded by g.242501.CDS.4032 or (g.242501.CDS.2596 or g.242501.CDS.1609).
- gamma-glutamyl-gamma-butyraldehyde + H2O + NAD+ ⇌ gamma-glutamyl-gamma aminobutyric acid + 2 H+ + NADH in the cytosol. Gamma-glutamyl-gamma aminobutyric acid dehydrogenase, NAD, encoded by g.242501.CDS.4032 or (g.242501.CDS.2596 or g.242501.CDS.1609).
- 5-Methylthioadenosine + H2O → 5-Methylthio-D-ribose + Adenine in the cytosol. methylthioadenosine nucleosidase (EC 3.2.2.16, 3.2.2.9), encoded by g.242501.CDS.427 and g.242501.CDS.427.
- 5-Methylthio-D-ribose + ATP → 5-Methylthio-5-deoxy-D-ribose 1-phosphate + ADP + H+ in the cytosol. 5-methylthioribose kinase (EC 2.7.1.100), encoded by g.242501.CDS.4220.
- 5-Methylthio-5-deoxy-D-ribose 1-phosphate ⇌ 5-Methylthio-5-deoxy-D-ribulose 1-phosphate in the cytosol. 5-Methylthioribose-1-Phosphate Isomerase (EC 5.3.1.23), encoded by g.242501.CDS.4594.
- 5-Methylthio-5-deoxy-D-ribulose 1-phosphate → 2,3-diketo-5-methylthio-1-phosphopentane + H2O in the cytosol. 5-Methylthio-5-Deoxy-D-Ribulose 1-Phosphate Dehydratase (EC 4.2.1.109), encoded by g.242501.CDS.3990.
- NADP+ + L-proline ⇌ 1-Pyrroline-5-carboxylate + 2 H+ + NADPH in the cytosol. L-ProlineNADP+ 5-oxidoreductase, encoded by g.242501.CDS.5216.
- NAD+ + L-proline → 1-Pyrroline-5-carboxylate + 2 H+ + NADH in the cytosol. L-ProlineNAD+ 5-Oxidoreductase (EC 1.5.1.2, 1.5.99.8), encoded by g.242501.CDS.5216.
- FAD + L-proline → 1-Pyrroline-5-carboxylate + FADH2 + H+ in the cytosol. Proline Dehydrogenase (EC 1.5.-.-, 1.5.99.8), encoded by g.242501.CDS.4895.
- trans-4-hydroxy-L-proline + FAD ⇌ L-1-Pyrroline-3-hydroxy-5-carboxylate + FADH2 + H+ in the cytosol. Proline dehydrogenase (trans-4-Hydroxy-L-proline), encoded by g.242501.CDS.4895.
- L-proline ⇌ D-proline in the cytosol. proline racemase, encoded by g.242501.CDS.63.
- Glutathionylspermidine + H2O → Reduced glutathione + Spermidine in the cytosol. Glutathionylspermidine amidase (EC 3.5.1.-, 3.5.1.78), encoded by g.242501.CDS.1088.
- ATP + Reduced glutathione + Spermidine → ADP + Glutathionylspermidine + H+ + phosphate in the cytosol. Glutathionylspermidine synthetase (EC 6.3.1.8, 6.3.1.9), encoded by g.242501.CDS.1088.
- Acetyl-CoA + Spermidine → N(1)-acetylspermidinium(2+) + CoA + H+ in the cytosol. Spermidine acetyltransferase (EC 2.3.1.57), encoded by g.242501.CDS.3162.
- Acetyl-CoA + Spermidine → CoA + H+ + N(8)-acetylspermidinium(2+) in the cytosol. Spermidine acetyltransferase (N8) (EC 2.3.1.57, 2.6.1.29), encoded by g.242501.CDS.3162.

Genes: g.242501.CDS.637, g.242501.CDS.5054, g.242501.CDS.63, g.242501.CDS.3389, g.242501.CDS.47, g.242501.CDS.411, g.242501.CDS.2385, g.242501.CDS.1485, g.242501.CDS.5300, g.242501.CDS.3805, g.242501.CDS.1161, g.242501.CDS.596, g.242501.CDS.2502, g.242501.CDS.1731, g.242501.CDS.2832, g.242501.CDS.3755, g.242501.CDS.2682, g.242501.CDS.4731, g.242501.CDS.2261, g.242501.CDS.4474, g.242501.CDS.4601, g.242501.CDS.5248, g.242501.CDS.1600, g.242501.CDS.2964, g.242501.CDS.4434, g.242501.CDS.4395, g.242501.CDS.3558, g.242501.CDS.4086, g.242501.CDS.2768, g.242501.CDS.4781, g.242501.CDS.320, g.242501.CDS.3337, g.242501.CDS.3186, g.242501.CDS.2753, g.242501.CDS.3516, g.242501.CDS.1662, g.242501.CDS.2399, g.242501.CDS.3676, g.242501.CDS.4229, g.242501.CDS.2636, g.242501.CDS.4520, g.242501.CDS.5273, g.242501.CDS.5107, g.242501.CDS.5244, g.242501.CDS.4032, g.242501.CDS.2596, g.242501.CDS.1609, g.242501.CDS.5192, g.242501.CDS.2012, g.242501.CDS.1088, g.242501.CDS.3990, g.242501.CDS.427, g.242501.CDS.4594, g.242501.CDS.4220, g.242501.CDS.5216, g.242501.CDS.4895, g.242501.CDS.1098, g.242501.CDS.3273, g.242501.CDS.4650, g.242501.CDS.4778, g.242501.CDS.3256, g.242501.CDS.3596, g.242501.CDS.4333, g.242501.CDS.3146, g.242501.CDS.4138, g.242501.CDS.3162, g.242501.CDS.1452, g.242501.CDS.1042, g.242501.CDS.1125, g.242501.CDS.1318, g.242501.CDS.1915, g.242501.CDS.1756, g.242501.CDS.1780